A KEGG organism pathway
Organism: Enterobacter sp. AN-K1 (Prokaryotes > Bacteria > Enterobacteria > Enterobacter)
Projected from a reference pathway through KEGG orthologs, so not all of it need apply to this organism.

Reactions
- 5-Carboxy-2-pentenoyl-CoA => (3S)-3-Hydroxyadipyl-CoA. 5-Carboxy-2-pentenoyl-CoA + H2O <=> (3S)-3-Hydroxyadipyl-CoA (R06942, EC 4.2.1.17). Catalysed by enoyl-CoA hydratase: LOC22_20720; 3-hydroxyacyl-CoA dehydrogenase / enoyl-CoA hydratase / 3-hydroxybutyryl-CoA epimerase: fadJ (LOC22_03745); 3-hydroxyacyl-CoA dehydrogenase / enoyl-CoA hydratase / 3-hydroxybutyryl-CoA epimerase / enoyl-CoA isomerase: fadB (LOC22_09680).
- (3S)-3-Hydroxyadipyl-CoA => 3-Oxoadipyl-CoA. (3S)-3-Hydroxyadipyl-CoA + NAD+ <=> 3-Oxoadipyl-CoA + NADH + H+ (R06941, EC 1.1.1.35). Catalysed by 3-hydroxyacyl-CoA dehydrogenase / enoyl-CoA hydratase / 3-hydroxybutyryl-CoA epimerase: fadJ; 3-hydroxyacyl-CoA dehydrogenase / enoyl-CoA hydratase / 3-hydroxybutyryl-CoA epimerase / enoyl-CoA isomerase: fadB.

The pathway described above: Caprolactam degradation - Enterobacter sp. AN-K1
KEGG pathway enk00930
Class: Metabolism > Xenobiotics biodegradation and metabolism
